Amino Acid Metabolism in Achromobacter xylosoxidans
Subsystem of Achromobacter xylosoxidans GCA_013282235.1 (cristalzucsd/Achromobacter_xylosoxidans), a genome-scale metabolic model of Achromobacter xylosoxidans. It holds 4 reactions.
The model file names no subsystems; reactions are grouped by the subsystem or pathway that their identifiers have in BiGG, VMH, KEGG or MetaCyc, so a group may be only a fragment of its pathway.

1. Aminopeptidase (AMPEP8)
   H2O + Gly glu L <-> L-Glutamate + Glycine  (cytoplasm)

2. Aminopeptidase (AMPEP12)
   H2O + Gly asn L <-> Glycine + L-Asparagine  (cytoplasm)

3. Aminopeptidase (AMPEP11)
   H2O + Gly pro L -> Glycine + L-Proline  (cytoplasm)

4. Aminopeptidase (AMPEP13)
   H2O + Ala L asp L <-> L-Aspartate + L-Alanine  (cytoplasm)